One carbon pool by folate in Geobacillus sp. (strain WCH70)
Subsystem of Path2Models BMID000000141099, a genome-scale metabolic model of Geobacillus sp. (strain WCH70). It holds 28 reactions and 23 genes.
The model assigns no subsystems; reactions are grouped by the KEGG pathway of their KEGG reaction, so a group may be only a fragment of its pathway. Arrows are two-way because the pipeline did not curate directions.

- (6R)-5,10-methylenetetrahydrofolate + dUMP <=> dTMP + dihydrofolate(2-) in the intracellular. 5,10-Methylenetetrahydrofolate:dUMP C-methyltransferase (EC 2.1.1.45), encoded by GWCH70_1581 or MetaCyc_GH2C_1666_MONOMER.
- H(+) + NADH(2-) + dihydrofolate(2-) <=> (6S)-5,6,7,8-tetrahydrofolate + NAD(+) in the intracellular. 5,6,7,8-tetrahydrofolate:NAD+ oxidoreductase (EC 1.5.1.3), encoded by GWCH70_1582.
- H(+) + NADH(2-) + folate <=> dihydrofolate(2-) + NAD(+) in the intracellular. dihydrofolate:NAD+ oxidoreductase (EC 1.5.1.3), encoded by GWCH70_1582.
- H(+) + dihydrofolate(2-) + NADPH <=> NADP(+) + (6S)-5,6,7,8-tetrahydrofolate in the intracellular. 5,6,7,8-tetrahydrofolate:NADP+ oxidoreductase (EC 1.5.1.3), encoded by GWCH70_1582 or MetaCyc_GH2C_1667_MONOMER.
- H(+) + NADPH + folate <=> dihydrofolate(2-) + NADP(+) in the intracellular. dihydrofolate:NADP+ oxidoreductase (EC 1.5.1.3), encoded by GWCH70_1582.
- (6R)-5,10-methylenetetrahydrofolate + NADP(+) <=> (6R)-5,10-methenyltetrahydrofolate + NADPH in the intracellular. 5,10-methylenetetrahydrofolate:NADP+ oxidoreductase (EC 1.5.1.5), encoded by GWCH70_2324 or MetaCyc_GH2C_2419_MONOMER.
- H2O + N(1)-(5-phospho-D-ribosyl)glycinamide(1-) + (6R)-5,10-methenyltetrahydrofolate <=> 2 H(+) + N(2)-formyl-N(1)-(5-phospho-D-ribosyl)glycinamide(2-) + (6S)-5,6,7,8-tetrahydrofolate in the intracellular. R04326 (EC 2.1.2.2), encoded by GWCH70_0262.
- H(+) + N(2)-formyl-N(1)-(5-phospho-D-ribosyl)glycinamide(2-) + (6S)-5,6,7,8-tetrahydrofolate <=> 10-formyltetrahydrofolate(2-) + N(1)-(5-phospho-D-ribosyl)glycinamide(1-) in the intracellular. 10-Formyltetrahydrofolate:5'-phosphoribosylglycinamide formyltransferase (EC 2.1.2.2), encoded by GWCH70_0262 or GWCH70_0263 or MetaCyc_GH2C_321_MONOMER.
- 10-formyltetrahydrofolate(2-) + 5-amino-1-(5-phospho-D-ribosyl)imidazole-4-carboxamide(2-) <=> 5-formamido-1-(5-phospho-D-ribosyl)imidazole-4-carboxamide(2-) + (6S)-5,6,7,8-tetrahydrofolate in the intracellular. 10-Formyltetrahydrofolate:5'-phosphoribosyl-5-amino-4-imidazolecarboxamide formyltransferase (EC 2.1.2.3), encoded by GWCH70_0263 or GWCH70_0262 or MetaCyc_GH2C_322_MONOMER.
- (6R)-5,10-methylenetetrahydrofolate + H2O + glycine <=> L-serine + (6S)-5,6,7,8-tetrahydrofolate in the intracellular. 5,10-Methylenetetrahydrofolate:glycine hydroxymethyltransferase (EC 2.1.2.1), encoded by GWCH70_3313 or GWCH70_2361 or MetaCyc_GH2C_3427_MONOMER.
- NH4(+) + dihydrolipoylprotein + (6R)-5,10-methylenetetrahydrofolate <=> (6S)-5,6,7,8-tetrahydrofolate + S(8)-aminomethyldihydrolipoylprotein in the intracellular. S-aminomethyldihydrolipoylprotein:(6S)-tetrahydrofolate aminomethyltransferase (ammonia-forming) (EC 2.1.2.10), encoded by GWCH70_2361 or GWCH70_3313.
- L-methionine zwitterion + (6S)-5,6,7,8-tetrahydrofolate <=> homocysteine zwitterion + 5-methyltetrahydrofolate(2-) in the intracellular. 5-Methyltetrahydrofolate:L-homocysteine S-methyltransferase (EC 2.1.1.13, 2.1.1.14), encoded by GWCH70_0707 or GWCH70_0708 or MetaCyc_GH2C_792_MONOMER.
- H(+) + 5-methyltetrahydrofolate(2-) + dimethyl sulfide <=> trimethylsulfonium + (6S)-5,6,7,8-tetrahydrofolate in the intracellular. Trimethylsulfonium:tetrahydrofolate N-methyltransferase (EC 2.1.1.19), no gene assigned.
- H2O + 10-formyltetrahydrofolate(2-) <=> H(+) + formate + (6S)-5,6,7,8-tetrahydrofolate in the intracellular. 10-Formyltetrahydrofolate amidohydrolase (EC 3.5.1.10), encoded by GWCH70_1631 or MetaCyc_GH2C_1716_MONOMER.
- ATP + formate + (6S)-5,6,7,8-tetrahydrofolate <=> 10-formyltetrahydrofolate(2-) + ADP + phosphate in the intracellular. Formate:tetrahydrofolate ligase (ADP-forming) (EC 3.5.4.9, 6.3.4.3), encoded by GWCH70_0262 or GWCH70_0263 or MetaCyc_GH2C_2419_MONOMER.
- H2O + (6R)-5,10-methenyltetrahydrofolate <=> H(+) + 10-formyltetrahydrofolate(2-) in the intracellular. 5,10-Methenyltetrahydrofolate 5-hydrolase (decyclizing) (EC 3.5.4.9, 6.3.4.3), encoded by GWCH70_2324 or MetaCyc_GH2C_2419_MONOMER.
- (6S)-5,6,7,8-tetrahydrofolate + N-formylmethionyl-tRNA(fMet) <=> 10-formyltetrahydrofolate(2-) + Met-tRNA(Met) in the intracellular. 10-Formyltetrahydrofolate:L-methionyl-tRNA N-formyltransferase (EC 2.1.2.9), encoded by GWCH70_1063.
- 2 H(+) + 2 NADH(2-) + folate <=> (6S)-5,6,7,8-tetrahydrofolate + 2 NAD(+) in the intracellular. 5,6,7,8-tetrahydrofolate:NAD+ oxidoreductase (EC 1.5.1.3), encoded by GWCH70_1582.
- (6R)-5,10-methylenetetrahydrofolate + NAD(+) <=> NADH(2-) + (6R)-5,10-methenyltetrahydrofolate in the intracellular. 5,10-methylenetetrahydrofolate:NAD+ oxidoreductase (EC 1.5.1.15, 1.5.1.5), encoded by GWCH70_2324 or MetaCyc_GH2C_2419_MONOMER.
- H(+) + ATP + 5-Formyltetrahydrofolate <=> H(+) + (6R)-5,10-methenyltetrahydrofolate + ADP + phosphate in the intracellular. 5-Formyltetrahydrofolate cyclo-ligase (ADP-forming) (EC 6.3.3.2), encoded by GWCH70_2384.
- H2O + (6R)-5,10-methenyltetrahydrofolate <=> H(+) + 5-Formyltetrahydrofolate in the intracellular. S-Aminomethyldihydrolipoylprotein:(6S)-tetrahydrofolate aminomethyltransferase (ammonia-forming) (EC 2.1.2.10), encoded by GWCH70_2361.
- 2 H(+) + 5-formimidoyltetrahydrofolate(2-) <=> NH4(+) + (6R)-5,10-methenyltetrahydrofolate in the intracellular. 5-Formiminotetrahydrofolate ammonia-lyase (cyclizing) (EC 4.3.1.4), no gene assigned.
- H(+) + NADH(2-) + (6R)-5,10-methylenetetrahydrofolate <=> 5-methyltetrahydrofolate(2-) + NAD(+) in the intracellular. 5-methyltetrahydrofolate:NAD+ oxidoreductase (EC 1.5.1.20), encoded by MetaCyc_GH2C_793_MONOMER.
- 2 H(+) + 2 reduced ferredoxin + (6R)-5,10-methylenetetrahydrofolate <=> 2 oxidized ferredoxin + 5-methyltetrahydrofolate(2-) in the intracellular. 5-methyltetrahydrofolate:ferredoxin oxidoreductase (EC 1.5.7.1), encoded by MetaCyc_GH2C_793_MONOMER.
- 2 H(+) + 2 NADPH + folate <=> 2 NADP(+) + (6S)-5,6,7,8-tetrahydrofolate in the intracellular. 5,6,7,8-tetrahydrofolate:NADP+ oxidoreductase (EC 1.5.1.3), encoded by GWCH70_1582.
- L-glutamate + 5-formimidoyltetrahydrofolate(2-) <=> N-formimidoyl-L-glutamate(1-) + (6S)-5,6,7,8-tetrahydrofolate in the intracellular. 5-Formiminotetrahydrofolate:L-glutamate N-formiminotransferase (EC 2.1.2.5, 4.3.1.4), encoded by GWCH70_1279.
- D-alanine zwitterion + (6R)-5,10-methylenetetrahydrofolate + H2O <=> 2-methylserine zwitterion + (6S)-5,6,7,8-tetrahydrofolate in the intracellular. 5,10-Methylenetetrahydrofolate:D-alanine 2-hydroxymethyltransferase (EC 2.1.2.7), encoded by GWCH70_2361 or GWCH70_3313.
- glycine + 5-formimidoyltetrahydrofolate(2-) <=> N-formimidoylglycine zwitterion + (6S)-5,6,7,8-tetrahydrofolate in the intracellular. 5-Formiminotetrahydrofolate:glycine N-formiminotransferase (EC 2.1.2.4), encoded by MetaCyc_GH2C_3382_MONOMER.

Genes: GWCH70_0262, GWCH70_0263, MetaCyc_GH2C_321_MONOMER, MetaCyc_GH2C_322_MONOMER, GWCH70_1581, MetaCyc_GH2C_1666_MONOMER, GWCH70_3313, GWCH70_2361, MetaCyc_GH2C_3427_MONOMER, GWCH70_0707, GWCH70_0708, MetaCyc_GH2C_792_MONOMER, GWCH70_1631, MetaCyc_GH2C_1716_MONOMER, GWCH70_1582, MetaCyc_GH2C_1667_MONOMER, GWCH70_2324, MetaCyc_GH2C_2419_MONOMER, GWCH70_2384, GWCH70_1063, GWCH70_1279, MetaCyc_GH2C_3382_MONOMER, MetaCyc_GH2C_793_MONOMER